Vitamin B2 metabolism in Acinetobacter baumannii ATCC 19606
Subsystem of AGORA2 Acinetobacter baumannii ATCC 19606, a genome-scale metabolic model of Acinetobacter baumannii ATCC 19606, version 2.01. It holds 13 reactions and 12 genes.

- D-ribulose 5-phosphate(2-) → 3,4-dihydroxy-2-butanone 4-phosphate + Formate + proton in the cytosol. 3,4-Dihydroxy-2-butanone-4-phosphate synthase (EC 4.1.99.12), encoded by 575584.3."1298_6.peg or 575584.3.3350_6".peg.
- 4-(1-D-Ribitylamino)-5-aminouracil + 3,4-dihydroxy-2-butanone 4-phosphate → 6,7-Dimethyl-8-(1-D-ribityl)lumazine + 2 Water + hydrogenphosphate in the cytosol. riboflavin synthase (EC 2.5.1.9), encoded by 575584.3.3349_8.peg.
- 2 6,7-Dimethyl-8-(1-D-ribityl)lumazine → 4-(1-D-Ribitylamino)-5-aminouracil + Riboflavin in the cytosol. riboflavin synthase (EC 2.5.1.9), encoded by 575584.3.1965_10.peg.
- ATP + Riboflavin → ADP + FMN + proton in the cytosol. Riboflavin Kinase (EC 2.7.1.26), encoded by 575584.3.3273_17_19.peg.
- ATP + FMN + proton → Flavin adenine dinucleotide oxidized + Diphosphate in the cytosol. FMN Adenylyltransferase (EC 2.7.7.2), encoded by 575584.3.3273_17_19.peg.
- FMN + proton + Nicotinamide adenine dinucleotide - reduced → Reduced FMN + Nicotinamide adenine dinucleotide in the cytosol. FMN reductase (EC 1.5.1.29), encoded by DJ41_RS10280.
- 2,5-Diamino-6-(ribosylamino)-4-(3H)-pyrimidinone 5-phosphate + Water + proton → 5-Amino-6-(5-phosphoribosylamino)uracil + Ammonium in the cytosol. diaminohydroxyphosphoribosylaminopryrimidine deaminase (25drapp) (EC 3.5.4.26), encoded by 575584.3.1967_2_5.peg.
- 5-Amino-6-(5-phosphoribosylamino)uracil + proton + Nicotinamide adenine dinucleotide phosphate - reduced → 5-Amino-6-(5-phosphoribitylamino)uracil + Nicotinamide adenine dinucleotide phosphate in the cytosol. 5-amino-6-(5-phosphoribosylamino)uracil reductase (EC 1.1.1.193), encoded by 575584.3.1967_2_5.peg.
- 5-Amino-6-(5-phosphoribitylamino)uracil + Water → 4-(1-D-Ribitylamino)-5-aminouracil + hydrogenphosphate in the cytosol. pyrimidine phosphatase (EC 3.1.3.-), no gene assigned.
- GTP + 3 Water → 2,5-Diamino-6-hydroxy-4-(5-phosphoribosylamino)-pyrimidine + Formate + 2 proton + Diphosphate in the cytosol. GTP cyclohydrolase II (EC 3.5.4.25), encoded by 575584.3."2539.peg or 575584.3.3350_6".peg.
- 2,5-Diamino-6-hydroxy-4-(5-phosphoribosylamino)-pyrimidine + Water + proton → 5-Amino-6-(5-phosphoribosylamino)uracil + Ammonium in the cytosol. diaminohydroxyphosphoribosylaminopyrimidine deaminase (EC 3.5.4.26), encoded by DJ41_RS08790 and DJ41_RS08790.
- ATP + GTP → AMP + Guanosine 3-diphosphate 5-triphosphate + proton in the cytosol. GTP diphosphokinase (EC 2.7.6.5), encoded by DJ41_RS07120 or DJ41_RS11585.
- Water + NMN → hydrogenphosphate + N-Ribosylnicotinamide in the cytosol. 5-Nucleotidase (dTMP) (EC 3.1.3.35, 3.1.3.5, 3.1.3.89), encoded by DJ41_RS18655.

Genes: 575584.3.1967_2_5.peg, 575584.3."1298_6.peg, 575584.3.3350_6".peg, DJ41_RS08790, 575584.3.3273_17_19.peg, DJ41_RS10280, 575584.3."2539.peg, DJ41_RS07120, DJ41_RS11585, DJ41_RS18655, 575584.3.3349_8.peg, 575584.3.1965_10.peg